Energy Metabolism in an organism or community that the file does not name
Subsystem of SRR9274611.asm1 (Gibbons-Lab/2021_microbiome_course_data), a genome-scale metabolic model of an organism or community that the file does not name. It holds 4 reactions and 3 genes.
The model file names no subsystems; reactions are grouped by the subsystem or pathway that their identifiers have in BiGG, VMH, KEGG or MetaCyc, so a group may be only a fragment of its pathway.

- 2 Ferrocytochrome C [cytosol] + 4 H+ [cytosol] + 0.5 O2 [cytosol] → 2 Ferricytochrome c [cytosol] + H2O [cytosol] + 2 H+ [periplasm]. Cytochrome-c oxidase (2 protons translocated) periplasm (EC 1.9.3.1), no gene assigned. MetaNetX MNXR138189.
- Ferricytochrome c + Ferrocytochrome c C42H53FeN8O6S2 ⇌ Ferricytochrome b + Ferrocytochrome C in the cytosol. Cytochrome b Cytochrome c electron transfer, encoded by k141_190_36. MetaNetX MNXR138199.
- 2 Ferricytochrome b [cytosol] + Menaquinol 8 [cytosol] → 2 Ferrocytochrome c C42H53FeN8O6S2 [cytosol] + 2 H+ [periplasm] + Menaquinone 8 [cytosol]. Cytochrome b Menaquinone oxidoreductase, no gene assigned. MetaNetX MNXR97034.
- FADH2 + Menaquinone 8 → FAD + Menaquinol 8 in the cytosol. Menaquinone:FAD oxidoreductase, encoded by k141_260_59 or (k141_260_59 and k141_260_60). MetaNetX MNXR99213.